# Ether lipid metabolism - Marinobacter sp. Arc7-DN-1
KEGG pathway mara00565
Organism: Marinobacter sp. Arc7-DN-1 (Prokaryotes > Bacteria > other Gammaproteobacteria > Marinobacter)
The steps and any description are KEGG's general ones. This genome's genes are matched to them by orthology.
Class: Metabolism > Lipid metabolism

[Reactions]
- O-1-Alk-1-enyl-2-acyl-sn-glycero-3-phosphoethanolamine => 1-(1-Alkenyl)-sn-glycero-3-phosphoethanolamine. O-1-Alk-1-enyl-2-acyl-sn-glycero-3-phosphoethanolamine + H2O <=> 1-(1-Alkenyl)-sn-glycero-3-phosphoethanolamine + Carboxylate (R07379, EC 3.1.1.4). Catalysed by phospholipase A1/A2: D0851_14745; TAG lipase / steryl ester hydrolase / phospholipase A2 / LPA acyltransferase: D0851_02790.
- 1-Radyl-2-acyl-sn-glycero-3-phosphocholine => 1-Organyl-2-lyso-sn-glycero-3-phosphocholine. 1-Radyl-2-acyl-sn-glycero-3-phosphocholine + H2O <=> 1-Organyl-2-lyso-sn-glycero-3-phosphocholine + Carboxylate (R07387, EC 3.1.1.4). Catalysed by phospholipase A1/A2: D0851_14745; TAG lipase / steryl ester hydrolase / phospholipase A2 / LPA acyltransferase: D0851_02790.
- Acylglycerone phosphate => O-Alkylglycerone phosphate. Acylglycerone phosphate + Long-chain alcohol <=> O-Alkylglycerone phosphate + Long-chain acid anion (R04311, EC 2.5.1.26). Catalysed by alkyldihydroxyacetonephosphate synthase: D0851_01345.
